A KEGG organism pathway
Organism: Pyrobaculum arsenaticum (Prokaryotes > Archaea > Thermoproteota > Pyrobaculum)
Derived from the reference map by orthology, which does not show that the pathway is active here.

Reactions:
- Acetoacetyl-[acp] => (3R)-3-Hydroxybutanoyl-[acyl-carrier protein]. (3R)-3-Hydroxybutanoyl-[acyl-carrier protein] + NADP+ <=> Acetoacetyl-[acp] + NADPH + H+ (R04533, EC 1.1.1.100). Catalysed by 3-oxoacyl-[acyl-carrier protein] reductase: Pars_0047, Pars_2015, Pars_2207.
- 3-Oxohexanoyl-[acp] => (3R)-3-Hydroxyhexanoyl-[acyl-carrier protein]. (3R)-3-Hydroxyhexanoyl-[acyl-carrier protein] + NADP+ <=> 3-Oxohexanoyl-[acp] + NADPH + H+ (R04953, EC 1.1.1.100). Catalysed by 3-oxoacyl-[acyl-carrier protein] reductase: Pars_0047, Pars_2015, Pars_2207.
- 3-Oxooctanoyl-[acp] => (3R)-3-Hydroxyoctanoyl-[acyl-carrier protein]. (3R)-3-Hydroxyoctanoyl-[acyl-carrier protein] + NADP+ <=> 3-Oxooctanoyl-[acp] + NADPH + H+ (R04536, EC 1.1.1.100). Catalysed by 3-oxoacyl-[acyl-carrier protein] reductase: Pars_0047, Pars_2015, Pars_2207.
- 3-Oxodecanoyl-[acp] => (3R)-3-Hydroxydecanoyl-[acyl-carrier protein]. (3R)-3-Hydroxydecanoyl-[acyl-carrier protein] + NADP+ <=> 3-Oxodecanoyl-[acp] + NADPH (R04534, EC 1.1.1.100). Catalysed by 3-oxoacyl-[acyl-carrier protein] reductase: Pars_0047, Pars_2015, Pars_2207.
- 3-Oxododecanoyl-[acp] => (3R)-3-Hydroxydodecanoyl-[acyl-carrier protein]. (3R)-3-Hydroxydodecanoyl-[acyl-carrier protein] + NADP+ <=> 3-Oxododecanoyl-[acp] + NADPH + H+ (R04964, EC 1.1.1.100). Catalysed by 3-oxoacyl-[acyl-carrier protein] reductase: Pars_0047, Pars_2015, Pars_2207.
- 3-Oxotetradecanoyl-[acp] => (3R)-3-Hydroxytetradecanoyl-[acyl-carrier protein]. (3R)-3-Hydroxytetradecanoyl-[acyl-carrier protein] + NADP+ <=> 3-Oxotetradecanoyl-[acp] + NADPH + H+ (R04566, EC 1.1.1.100). Catalysed by 3-oxoacyl-[acyl-carrier protein] reductase: Pars_0047, Pars_2015, Pars_2207.
- 3-Oxohexadecanoyl-[acp] => (3R)-3-Hydroxypalmitoyl-[acyl-carrier protein]. (3R)-3-Hydroxypalmitoyl-[acyl-carrier protein] + NADP+ <=> 3-Oxohexadecanoyl-[acp] + NADPH + H+ (R04543, EC 1.1.1.100). Catalysed by 3-oxoacyl-[acyl-carrier protein] reductase: Pars_0047, Pars_2015, Pars_2207.
- 3-Oxopalmitoyl-CoA <=> Tetradecanoyl-CoA + Acetyl-CoA. Tetradecanoyl-CoA + Acetyl-CoA <=> CoA + 3-Oxopalmitoyl-CoA (R03991, EC 2.3.1.16). Catalysed by acetyl-CoA acyltransferase: Pars_1071.
- 3-Oxotetradecanoyl-CoA <=> Lauroyl-CoA + Acetyl-CoA. Lauroyl-CoA + Acetyl-CoA <=> CoA + 3-Oxotetradecanoyl-CoA (R03858, EC 2.3.1.16). Catalysed by acetyl-CoA acyltransferase: Pars_1071.
- 3-Oxododecanoyl-CoA <=> Decanoyl-CoA + Acetyl-CoA. Decanoyl-CoA + Acetyl-CoA <=> CoA + 3-Oxododecanoyl-CoA (R04742, EC 2.3.1.16). Catalysed by acetyl-CoA acyltransferase: Pars_1071.
- 3-Oxodecanoyl-CoA <=> Octanoyl-CoA + Acetyl-CoA. Octanoyl-CoA + Acetyl-CoA <=> CoA + 3-Oxodecanoyl-CoA (R03778, EC 2.3.1.16). Catalysed by acetyl-CoA acyltransferase: Pars_1071.
- 3-Oxooctanoyl-CoA <=> Hexanoyl-CoA + Acetyl-CoA. Hexanoyl-CoA + Acetyl-CoA <=> CoA + 3-Oxooctanoyl-CoA (R04747, EC 2.3.1.16). Catalysed by acetyl-CoA acyltransferase: Pars_1071.
- 3-Oxohexanoyl-CoA <=> Butanoyl-CoA + Acetyl-CoA. Acetyl-CoA + Butanoyl-CoA <=> CoA + 3-Oxohexanoyl-CoA (R01177, EC 2.3.1.16, 2.3.1.9). Catalysed by acetyl-CoA C-acetyltransferase: Pars_0309, Pars_0457, Pars_0795; acetyl-CoA acyltransferase: Pars_1071.
- Acetoacetyl-CoA <=> Acetyl-CoA. 2 Acetyl-CoA <=> CoA + Acetoacetyl-CoA (R00238, EC 2.3.1.16, 2.3.1.9). Catalysed by acetyl-CoA C-acetyltransferase: Pars_0309, Pars_0457, Pars_0795; acetyl-CoA acyltransferase: Pars_1071.
- Hexadecanoic acid => Palmitoyl-CoA. ATP + Hexadecanoic acid + CoA <=> AMP + Palmitoyl-CoA + Diphosphate (R01280, EC 6.2.1.3). Catalysed by long-chain-fatty-acid---CoA ligase: Pars_0455.
- 3-Oxostearoyl-[acp] => (3R)-3-Hydroxyoctadecanoyl-[acyl-carrier protein]. 3-Oxostearoyl-[acp] + NADPH + H+ <=> (3R)-3-Hydroxyoctadecanoyl-[acyl-carrier protein] + NADP+ (R07763, EC 1.1.1.100). Catalysed by 3-oxoacyl-[acyl-carrier protein] reductase: Pars_0047, Pars_2015, Pars_2207.

The pathway described above: Fatty acid metabolism - Pyrobaculum arsenaticum
KEGG pathway pas01212
Class: Pathway map

Modules complete in this genome:
- beta-Oxidation, acyl-CoA synthesis (M00086)
